Path2Models BMID000000142510: Zeatin biosynthesis
Organism: Simiduia agarivorans (strain DSM 21679 / JCM 13881 / BCRC 17597 / SA1)
1 reaction and 1 gene.
The model assigns no subsystems; reactions are grouped by the KEGG pathway of their KEGG reaction, so a group may be only a fragment of its pathway. Arrows are two-way because the pipeline did not curate directions.

- Dimethylallyl diphosphate + polynucleotide <-> diphosphate(3-) + tRNA containing 6-isopentenyladenosine in the intracellular. delta2-isopentenyl-diphosphate:tRNA isopentenyltransferase (EC 2.5.1.75, 2.5.1.8), encoded by M5M_15345.